metaCycRxns (SysBioChalmers/RAVEN): pyruvate fermentation to isobutanol (engineered)
Organism: an organism or community that the file does not name
5 reactions.

1. RXN-7657, EC 1.1.1.1
   Isobutyl alcohol + NAD <=> 2-methylpropionaldehyde + NADH + H+

2. (S)-2-acetolactate pyruvate-lyase (carboxylating) (ACETOLACTSYN-RXN), EC 2.2.1.6
   H+ + 2 Pyruvate => (2S)-2-hydroxy-2-methyl-3-oxobutanoate + CO2

3. (R)-2,3-Dihydroxy-3-methylbutanoate:NADP+ oxidoreductase (isomerizing) (ACETOLACTREDUCTOISOM-RXN), EC 1.1.1.86
   (2S)-2-hydroxy-2-methyl-3-oxobutanoate + NADPH + H+ => (2R)-2,3-dihydroxy-3-methylbutanoate + NADP

4. (R)-2,3-Dihydroxy-3-methylbutanoate hydro-lyase (DIHYDROXYISOVALDEHYDRAT-RXN), EC 4.2.1.9
   (2R)-2,3-dihydroxy-3-methylbutanoate => 3-Methyl-2-oxobutanoate + H2O

5. RXN-7643, EC 4.1.1.72
   3-Methyl-2-oxobutanoate + H+ => CO2 + 2-methylpropionaldehyde